filtered-Reactions.tbl (DriesClose/Validation-PaRMMoSaHN): 5-aminoimidazole ribonucleotide biosynthesis I
Organism: an organism or community that the file does not name
5 reactions and 6 genes.

reaction | equation | compartment | EC | gene rule | PMID
5-phosphoribosylamine:diphosphate phospho-alpha-D-ribosyltransferase (glutamate-amidating) | H2O + L-Glutamine + PRPP -> PPi + H+ + L-Glutamate + 5-Phosphoribosylamine | cytosol | 2.4.2.14 | EABAIN_07890 | -
5-Phospho-D-ribosylamine:glycine ligase (ADP-forming) | ATP + Glycine + 5-Phosphoribosylamine -> Phosphate + H+ + ADP + GAR | cytosol | 6.3.4.13, 6.3.1.3 | EABAIN_07815 | -
10-Formyltetrahydrofolate:5'-phosphoribosylglycinamide formyltransferase | 10-Formyltetrahydrofolate + GAR <-> H+ + Tetrahydrofolate + N-Formyl-GAR | cytosol | 2.1.2.2 | EABAIN_07860 | -
5'-Phosphoribosylformylglycinamide:L-glutamine amido-ligase (ADP-forming) | H2O + ATP + L-Glutamine + N-Formyl-GAR -> Phosphate + H+ + ADP + L-Glutamate + 5'-Phosphoribosylformylglycinamidine | cytosol | 6.3.5.3 | EABAIN_07900 and EABAIN_07905 | -
2-(Formamido)-N1-(5-phosphoribosyl)acetamidine cyclo-ligase (ADP-forming) | ATP + 5'-Phosphoribosylformylglycinamidine -> Phosphate + H+ + ADP + AIR | cytosol | 6.3.3.1 | EABAIN_07865 | -